# Biosynthesis of cofactors - Paenibacillus graminis (part 1 of 2)
KEGG pathway pgm01240
Organism: Paenibacillus graminis (Prokaryotes > Bacteria > Bacilli > Paenibacillus)
Derived from the reference map by orthology, which does not show that the pathway is active here.
Class: Pathway map

Riboflavin biosynthesis, plants and bacteria, GTP => riboflavin/FMN/FAD (module M00125, complete in this genome)
1. GTP => 2,5-Diamino-6-(5-phospho-D-ribosylamino)pyrimidin-4(3H)-one. GTP + 4 H2O <=> Formate + 2,5-Diamino-6-(5-phospho-D-ribosylamino)pyrimidin-4(3H)-one + 2 Orthophosphate (R00425, EC 3.5.4.25). Catalysed by GTP cyclohydrolase II: PGRAT_14795; 3,4-dihydroxy 2-butanone 4-phosphate synthase / GTP cyclohydrolase II: PGRAT_21165.
2. 2,5-Diamino-6-(5-phospho-D-ribosylamino)pyrimidin-4(3H)-one => 5-Amino-6-(5'-phosphoribosylamino)uracil. 2,5-Diamino-6-(5-phospho-D-ribosylamino)pyrimidin-4(3H)-one + H2O <=> 5-Amino-6-(5'-phosphoribosylamino)uracil + Ammonia (R03459, EC 3.5.4.26). Catalysed by diaminohydroxyphosphoribosylaminopyrimidine deaminase / 5-amino-6-(5-phosphoribosylamino)uracil reductase: PGRAT_21175.
3. 5-Amino-6-(5'-phosphoribosylamino)uracil => 5-Amino-6-(5'-phospho-D-ribitylamino)uracil. 5-Amino-6-(5'-phospho-D-ribitylamino)uracil + NADP+ <=> 5-Amino-6-(5'-phosphoribosylamino)uracil + NADPH + H+ (R03458, EC 1.1.1.193). Catalysed by diaminohydroxyphosphoribosylaminopyrimidine deaminase / 5-amino-6-(5-phosphoribosylamino)uracil reductase: PGRAT_21175.
4. 5-Amino-6-(5'-phospho-D-ribitylamino)uracil => 5-Amino-6-(1-D-ribitylamino)uracil. 5-Amino-6-(5'-phospho-D-ribitylamino)uracil + H2O <=> 5-Amino-6-(1-D-ribitylamino)uracil + Orthophosphate (R07280, EC 3.1.3.104). Catalysed by FMN hydrolase / 5-amino-6-(5-phospho-D-ribitylamino)uracil phosphatase: PGRAT_12695; 5-amino-6-(5-phospho-D-ribitylamino)uracil phosphatase: PGRAT_27070.
5. New starting compound: D-Ribulose 5-phosphate => L-3,4-Dihydroxybutan-2-one 4-phosphate. D-Ribulose 5-phosphate <=> L-3,4-Dihydroxybutan-2-one 4-phosphate + Formate (R07281, EC 4.1.99.12). Catalysed by 3,4-dihydroxy 2-butanone 4-phosphate synthase / GTP cyclohydrolase II: PGRAT_21165.
6. 5-Amino-6-(1-D-ribitylamino)uracil + L-3,4-Dihydroxybutan-2-one 4-phosphate => 6,7-Dimethyl-8-(D-ribityl)lumazine. 5-Amino-6-(1-D-ribitylamino)uracil + L-3,4-Dihydroxybutan-2-one 4-phosphate <=> 6,7-Dimethyl-8-(D-ribityl)lumazine + 2 H2O + Orthophosphate (R04457, EC 2.5.1.78). Catalysed by 6,7-dimethyl-8-ribityllumazine synthase: ribH (PGRAT_21160).
7. 6,7-Dimethyl-8-(D-ribityl)lumazine => Riboflavin. 2 6,7-Dimethyl-8-(D-ribityl)lumazine <=> Riboflavin + 5-Amino-6-(1-D-ribitylamino)uracil (R00066, EC 2.5.1.9). Catalysed by riboflavin synthase: PGRAT_21170.
8. Riboflavin => FMN. ATP + Riboflavin <=> ADP + FMN (R00549, EC 2.7.1.26). Catalysed by riboflavin kinase / FMN adenylyltransferase: PGRAT_18375.
9. FMN => FAD. ATP + FMN <=> Diphosphate + FAD (R00161, EC 2.7.7.2). Catalysed by riboflavin kinase / FMN adenylyltransferase: PGRAT_18375.

Heme biosynthesis, bacteria, glutamyl-tRNA => coproporphyrin III => heme (module M00926, complete in this genome)
1. L-Glutamyl-tRNA(Glu) => (S)-4-Amino-5-oxopentanoate. L-Glutamyl-tRNA(Glu) + NADPH + H+ <=> (S)-4-Amino-5-oxopentanoate + tRNA(Glu) + NADP+ (R04109, EC 1.2.1.70). Catalysed by glutamyl-tRNA reductase: PGRAT_25870.
2. (S)-4-Amino-5-oxopentanoate => 5-Aminolevulinate. 5-Aminolevulinate <=> (S)-4-Amino-5-oxopentanoate (R02272, EC 5.4.3.8). Catalysed by glutamate-1-semialdehyde 2,1-aminomutase: PGRAT_03540, PGRAT_25835.
3. 5-Aminolevulinate => Porphobilinogen. 2 5-Aminolevulinate <=> Porphobilinogen + 2 H2O (R00036, EC 4.2.1.24). Catalysed by porphobilinogen synthase: PGRAT_25840.
4. Porphobilinogen => Hydroxymethylbilane. 4 Porphobilinogen + H2O <=> Hydroxymethylbilane + 4 Ammonia (R00084, EC 2.5.1.61). Catalysed by hydroxymethylbilane synthase: PGRAT_25850.
5. Hydroxymethylbilane => Uroporphyrinogen III. Hydroxymethylbilane <=> Uroporphyrinogen III + H2O (R03165, EC 4.2.1.75). Catalysed by uroporphyrinogen-III synthase: PGRAT_30515; uroporphyrinogen III methyltransferase / synthase: PGRAT_25845.
6. Uroporphyrinogen III => Coproporphyrinogen III. Uroporphyrinogen III <=> Coproporphyrinogen III + 4 CO2 (R03197, EC 4.1.1.37). Catalysed by uroporphyrinogen decarboxylase: PGRAT_11820.
7. Coproporphyrinogen III => Coproporphyrin III. Coproporphyrinogen III + 3 Oxygen <=> Coproporphyrin III + 3 Hydrogen peroxide (R04178, EC 1.3.3.15). Catalysed by protoporphyrinogen/coproporphyrinogen III oxidase: PGRAT_11830.
8. Coproporphyrin III => Fe-coproporphyrin III. Fe-coproporphyrin III + 2 H+ <=> Coproporphyrin III + Fe2+ (R11329, EC 4.99.1.9). Catalysed by protoporphyrin/coproporphyrin ferrochelatase: PGRAT_07725.
9. Fe-coproporphyrin III => Heme. Fe-coproporphyrin III + 2 Hydrogen peroxide <=> Heme + 2 CO2 + 4 H2O (R11522, EC 1.3.98.5). Catalysed by hydrogen peroxide-dependent heme synthase: PGRAT_26950.

Tetrahydrofolate biosynthesis, GTP => THF (module M00126, complete in this genome)
1. GTP => Formamidopyrimidine nucleoside triphosphate. GTP + H2O <=> Formamidopyrimidine nucleoside triphosphate (R00428, EC 3.5.4.16). Catalysed by GTP cyclohydrolase IA: PGRAT_03425.
2. Formamidopyrimidine nucleoside triphosphate => 2,5-Diaminopyrimidine nucleoside triphosphate. Formamidopyrimidine nucleoside triphosphate + H2O <=> 2,5-Diaminopyrimidine nucleoside triphosphate + Formate (R05046, EC 3.5.4.16). Catalysed by GTP cyclohydrolase IA: PGRAT_03425.
3. 2,5-Diaminopyrimidine nucleoside triphosphate <=> 2,5-Diamino-6-(5'-triphosphoryl-3',4'-trihydroxy-2'-oxopentyl)-amino-4-oxopyrimidine (R05048, EC 3.5.4.16). Catalysed by GTP cyclohydrolase IA: PGRAT_03425.
4. 2,5-Diamino-6-(5'-triphosphoryl-3',4'-trihydroxy-2'-oxopentyl)-amino-4-oxopyrimidine => 7,8-Dihydroneopterin 3'-triphosphate. 7,8-Dihydroneopterin 3'-triphosphate + H2O <=> 2,5-Diamino-6-(5'-triphosphoryl-3',4'-trihydroxy-2'-oxopentyl)-amino-4-oxopyrimidine (R04639, EC 3.5.4.16). Catalysed by GTP cyclohydrolase IA: PGRAT_03425.
5. 7,8-Dihydroneopterin 3'-triphosphate => Dihydroneopterin phosphate. Reaction R04638. No gene is listed for this step.
6. Dihydroneopterin phosphate => 7,8-Dihydroneopterin. Reaction R04621. No gene is listed for this step.
* Alternative to steps 5-6: 7,8-Dihydroneopterin 3'-triphosphate => 7,8-Dihydroneopterin. 7,8-Dihydroneopterin 3'-triphosphate + 3 H2O <=> 7,8-Dihydroneopterin + 3 Orthophosphate (R04620, EC 3.1.3.1). Catalysed by alkaline phosphatase: PGRAT_06170.
7. 7,8-Dihydroneopterin => 6-(Hydroxymethyl)-7,8-dihydropterin. 7,8-Dihydroneopterin <=> Glycolaldehyde + 6-(Hydroxymethyl)-7,8-dihydropterin (R03504, EC 4.1.2.25). Catalysed by 7,8-dihydroneopterin aldolase/epimerase/oxygenase: PGRAT_00350.
8. 6-(Hydroxymethyl)-7,8-dihydropterin => 6-Hydroxymethyl-7,8-dihydropterin diphosphate. ATP + 6-(Hydroxymethyl)-7,8-dihydropterin <=> AMP + 6-Hydroxymethyl-7,8-dihydropterin diphosphate (R03503, EC 2.7.6.3). Catalysed by 2-amino-4-hydroxy-6-hydroxymethyldihydropteridine diphosphokinase: PGRAT_00355.
9. From the product of step 7: 6-(Hydroxymethyl)-7,8-dihydropterin => Dihydropteroate. 6-(Hydroxymethyl)-7,8-dihydropterin + 4-Aminobenzoate <=> Dihydropteroate + H2O (R03066, EC 2.5.1.15). Catalysed by dihydropteroate synthase: PGRAT_00345.
10. From the product of step 8: 6-Hydroxymethyl-7,8-dihydropterin diphosphate => Dihydropteroate. 6-Hydroxymethyl-7,8-dihydropterin diphosphate + 4-Aminobenzoate <=> Diphosphate + Dihydropteroate (R03067, EC 2.5.1.15). Catalysed by dihydropteroate synthase: PGRAT_00345.
11. Dihydropteroate => Dihydrofolate. ATP + Dihydropteroate + L-Glutamate <=> ADP + Orthophosphate + Dihydrofolate (R02237, EC 6.3.2.12, 6.3.2.17). Catalysed by dihydrofolate synthase / folylpolyglutamate synthase: PGRAT_25795.
12. Dihydrofolate <=> Tetrahydrofolate. Tetrahydrofolate + NAD+ <=> Dihydrofolate + NADH + H+ (R00936, EC 1.5.1.3). Catalysed by dihydrofolate reductase: PGRAT_17285. Alternatively: Tetrahydrofolate + NADP+ <=> Dihydrofolate + NADPH + H+ (R00939, EC 1.5.1.3). Catalysed by dihydrofolate reductase: PGRAT_17285.

NAD biosynthesis, aspartate => quinolinate => NAD (module M00115, complete in this genome)
1. L-Aspartate => Iminoaspartate. L-Aspartate + Oxygen <=> Iminoaspartate + Hydrogen peroxide (R00481, EC 1.4.3.16). Catalysed by L-aspartate oxidase: PGRAT_00300.
2. Iminoaspartate => Quinolinate. Quinolinate + 2 H2O + Orthophosphate <=> Iminoaspartate + Glycerone phosphate (R04292, EC 2.5.1.72). Catalysed by quinolinate synthase: PGRAT_00295.
3. Quinolinate => Nicotinate D-ribonucleotide. Nicotinate D-ribonucleotide + Diphosphate + CO2 <=> Quinolinate + 5-Phospho-alpha-D-ribose 1-diphosphate (R03348, EC 2.4.2.19). Catalysed by nicotinate-nucleotide pyrophosphorylase (carboxylating): PGRAT_00305.
4. Nicotinate D-ribonucleotide => Deamino-NAD+. ATP + Nicotinate D-ribonucleotide <=> Diphosphate + Deamino-NAD+ (R03005, EC 2.7.7.18). Catalysed by nicotinate-nucleotide adenylyltransferase: nadD (PGRAT_09000).
5. Deamino-NAD+ => NAD+. ATP + Deamino-NAD+ + Ammonia <=> AMP + Diphosphate + NAD+ (R00189, EC 6.3.1.5). Catalysed by NAD+ synthase: PGRAT_03370. Alternatively: ATP + Deamino-NAD+ + L-Glutamine + H2O <=> AMP + Diphosphate + NAD+ + L-Glutamate (R00257, EC 6.3.5.1). Catalysed by NAD+ synthase (glutamine-hydrolysing): PGRAT_22355.

Pyrimidine ribonucleotide biosynthesis, UMP => UDP/UTP,CDP/CTP (module M00052, complete in this genome)
1. UMP <=> UDP. ATP + UMP <=> ADP + UDP (R00158, EC 2.7.4.22). Catalysed by uridylate kinase: pyrH (PGRAT_18455).
2. UDP <=> UTP. ATP + UDP <=> ADP + UTP (R00156, EC 2.7.4.6). Catalysed by nucleoside-diphosphate kinase: PGRAT_20870.
3. UTP => CTP. ATP + UTP + Ammonia <=> ADP + Orthophosphate + CTP (R00571, EC 6.3.4.2). Catalysed by CTP synthase: PGRAT_00590. Alternatively: ATP + UTP + L-Glutamine + H2O <=> ADP + Orthophosphate + CTP + L-Glutamate (R00573, EC 6.3.4.2). Catalysed by CTP synthase: PGRAT_00590.
4. CTP <=> CDP. ATP + CDP <=> ADP + CTP (R00570, EC 2.7.4.6). Catalysed by nucleoside-diphosphate kinase: PGRAT_20870.

Pantothenate biosynthesis, valine/L-aspartate => pantothenate (module M00119, complete in this genome)
1. L-Valine <=> 3-Methyl-2-oxobutanoic acid. L-Valine + 2-Oxoglutarate <=> 3-Methyl-2-oxobutanoic acid + L-Glutamate (R01214, EC 2.6.1.42). Catalysed by branched-chain amino acid aminotransferase: PGRAT_25640.
2. 3-Methyl-2-oxobutanoic acid => 2-Dehydropantoate. 5,10-Methylenetetrahydrofolate + 3-Methyl-2-oxobutanoic acid + H2O <=> Tetrahydrofolate + 2-Dehydropantoate (R01226, EC 2.1.2.11). Catalysed by 3-methyl-2-oxobutanoate hydroxymethyltransferase: PGRAT_20685.
3. 2-Dehydropantoate => (R)-Pantoate. (R)-Pantoate + NADP+ <=> 2-Dehydropantoate + NADPH + H+ (R02472, EC 1.1.1.169). Catalysed by 2-dehydropantoate 2-reductase: PGRAT_24650.
4. New starting compound: L-Aspartate => beta-Alanine. L-Aspartate <=> beta-Alanine + CO2 (R00489, EC 4.1.1.11). Catalysed by aspartate 1-decarboxylase: PGRAT_20675.
5. (R)-Pantoate + beta-Alanine => Pantothenate. ATP + (R)-Pantoate + beta-Alanine <=> AMP + Diphosphate + Pantothenate (R02473, EC 6.3.2.1). Catalysed by pantoate--beta-alanine ligase: PGRAT_20680.

Coenzyme A biosynthesis, pantothenate => CoA (module M00120, complete in this genome)
1. Pantothenate => D-4'-Phosphopantothenate. ATP + Pantothenate <=> ADP + D-4'-Phosphopantothenate (R03018, EC 2.7.1.33). Catalysed by type III pantothenate kinase: PGRAT_00310.
2. D-4'-Phosphopantothenate => (R)-4'-Phosphopantothenoyl-L-cysteine. CTP + D-4'-Phosphopantothenate + L-Cysteine <=> CMP + Diphosphate + (R)-4'-Phosphopantothenoyl-L-cysteine (R04231, EC 6.3.2.5). Catalysed by phosphopantothenoylcysteine decarboxylase / phosphopantothenate---cysteine ligase: PGRAT_13500.
3. (R)-4'-Phosphopantothenoyl-L-cysteine => Pantetheine 4'-phosphate. (R)-4'-Phosphopantothenoyl-L-cysteine <=> Pantetheine 4'-phosphate + CO2 (R03269, EC 4.1.1.36). Catalysed by phosphopantothenoylcysteine decarboxylase / phosphopantothenate---cysteine ligase: PGRAT_13500.
4. Pantetheine 4'-phosphate => Dephospho-CoA. ATP + Pantetheine 4'-phosphate <=> Diphosphate + Dephospho-CoA (R03035, EC 2.7.7.3). Catalysed by pantetheine-phosphate adenylyltransferase: coaD (PGRAT_14610).
5. Dephospho-CoA => CoA. ATP + Dephospho-CoA <=> ADP + CoA (R00130, EC 2.7.1.24). Catalysed by dephospho-CoA kinase: PGRAT_10920.

Molybdenum cofactor biosynthesis, GTP => molybdenum cofactor (module M00880, complete in this genome)
1. GTP => (8S)-3',8-Cyclo-7,8-dihydroguanosine 5'-triphosphate. GTP + S-Adenosyl-L-methionine + Reduced acceptor <=> (8S)-3',8-Cyclo-7,8-dihydroguanosine 5'-triphosphate + 5'-Deoxyadenosine + L-Methionine + Acceptor (R09394, EC 4.1.99.22). Catalysed by GTP 3',8-cyclase: PGRAT_17940, PGRAT_30300.
2. (8S)-3',8-Cyclo-7,8-dihydroguanosine 5'-triphosphate => Precursor Z. (8S)-3',8-Cyclo-7,8-dihydroguanosine 5'-triphosphate + H2O <=> Precursor Z + Diphosphate (R11372, EC 4.6.1.17). Catalysed by cyclic pyranopterin monophosphate synthase: moaC (PGRAT_05905).
3. Precursor Z => Molybdopterin. Precursor Z + 2 Thiocarboxy-[sulfur-carrier protein] <=> Molybdopterin + 2 Sulfur-carrier protein (R09395, EC 2.8.1.12). Catalysed by MoaE-MoaD fusion protein: PGRAT_10350.
4. Molybdopterin => Adenylated molybdopterin. ATP + Molybdopterin <=> Diphosphate + Adenylated molybdopterin (R09726, EC 2.7.7.75). Catalysed by molybdopterin adenylyltransferase: PGRAT_05910.
5. Adenylated molybdopterin => Molybdoenzyme molybdenum cofactor. Adenylated molybdopterin + Molybdate <=> Molybdoenzyme molybdenum cofactor + AMP + H2O (R09735, EC 2.10.1.1). Catalysed by molybdopterin molybdotransferase: PGRAT_17090.

Adenine ribonucleotide biosynthesis, IMP => ADP,ATP (module M00049, complete in this genome)
1. IMP => N6-(1,2-Dicarboxyethyl)-AMP. GTP + IMP + L-Aspartate <=> GDP + Orthophosphate + N6-(1,2-Dicarboxyethyl)-AMP (R01135, EC 6.3.4.4). Catalysed by adenylosuccinate synthase: PGRAT_32365.
2. N6-(1,2-Dicarboxyethyl)-AMP => AMP. N6-(1,2-Dicarboxyethyl)-AMP <=> Fumarate + AMP (R01083, EC 4.3.2.2). Catalysed by adenylosuccinate lyase: PGRAT_03760.
3. AMP => ADP. ATP + AMP <=> 2 ADP (R00127, EC 2.7.4.3). Catalysed by adenylate kinase: PGRAT_29225.
4. ADP => ATP. ATP + NDP <=> ADP + Nucleoside triphosphate (R00331, EC 2.7.4.6). Catalysed by nucleoside-diphosphate kinase: PGRAT_20870.

C1-unit interconversion, prokaryotes (module M00140, complete in this genome)
1. Tetrahydrofolate => 5,10-Methylenetetrahydrofolate. 5,10-Methylenetetrahydrofolate + Glycine + H2O <=> Tetrahydrofolate + L-Serine (R00945, EC 2.1.2.1). Catalysed by glycine hydroxymethyltransferase: PGRAT_30205.
2. 5,10-Methylenetetrahydrofolate <=> 5,10-Methenyltetrahydrofolate. 5,10-Methylenetetrahydrofolate + NADP+ <=> 5,10-Methenyltetrahydrofolate + NADPH (R01220, EC 1.5.1.5). Catalysed by methylenetetrahydrofolate dehydrogenase (NADP+) / methenyltetrahydrofolate cyclohydrolase: PGRAT_21760.
3. 5,10-Methenyltetrahydrofolate <=> 10-Formyltetrahydrofolate. 5,10-Methenyltetrahydrofolate + H2O <=> 10-Formyltetrahydrofolate + H+ (R01655, EC 3.5.4.9). Catalysed by methylenetetrahydrofolate dehydrogenase (NADP+) / methenyltetrahydrofolate cyclohydrolase: PGRAT_21760.
4. 10-Formyltetrahydrofolate => Tetrahydrofolate. Tetrahydrofolate + Formate + ATP <=> ADP + Orthophosphate + 10-Formyltetrahydrofolate (R00943, EC 6.3.4.3). Catalysed by formate--tetrahydrofolate ligase: PGRAT_30460.

Lipoic acid biosynthesis, plants and bacteria, octanoyl-ACP => dihydrolipoyl-E2/H (module M00881, complete in this genome)
1. Octanoyl-[acp] => [Lipoyl-carrier protein E2]-N6-octanoyl-L-lysine. Octanoyl-[acp] + Lipoyl-carrier protein E2 <=> [Lipoyl-carrier protein E2]-N6-octanoyl-L-lysine + Acyl-carrier protein (R12427, EC 2.3.1.181). Catalysed by lipoyl(octanoyl) transferase: PGRAT_21600.
2. [Lipoyl-carrier protein E2]-N6-octanoyl-L-lysine => Enzyme N6-(dihydrolipoyl)lysine. [Lipoyl-carrier protein E2]-N6-octanoyl-L-lysine + [Fe-S] cluster scaffold protein carrying a [4Fe-4S]2+ cluster + 2 S-Adenosyl-L-methionine + 2 Reduced [2Fe-2S] ferredoxin + 8 H+ <=> Enzyme N6-(dihydrolipoyl)lysine + [Fe-S] cluster scaffold protein + 2 Hydrogen sulfide + 4 Fe2+ + 2 L-Methionine + 2 5'-Deoxyadenosine + 2 Oxidized [2Fe-2S] ferredoxin (R12423, EC 2.8.1.8). Catalysed by lipoyl synthase: PGRAT_27200.
3. From the substrate of step 1: Octanoyl-[acp] => [Glycine cleavage system H]-N6-octanoyl-L-lysine. Octanoyl-[acp] + Glycine cleavage system H <=> [Glycine cleavage system H]-N6-octanoyl-L-lysine + Acyl-carrier protein (R12428, EC 2.3.1.181). Catalysed by lipoyl(octanoyl) transferase: PGRAT_21600.
4. [Glycine cleavage system H]-N6-octanoyl-L-lysine => Dihydrolipoylprotein. [Glycine cleavage system H]-N6-octanoyl-L-lysine + [Fe-S] cluster scaffold protein carrying a [4Fe-4S]2+ cluster + 2 S-Adenosyl-L-methionine + 2 Reduced [2Fe-2S] ferredoxin + 8 H+ <=> Dihydrolipoylprotein + [Fe-S] cluster scaffold protein + 2 Hydrogen sulfide + 4 Fe2+ + 2 L-Methionine + 2 5'-Deoxyadenosine + 2 Oxidized [2Fe-2S] ferredoxin (R12424, EC 2.8.1.8). Catalysed by lipoyl synthase: PGRAT_27200.

Cobalamin biosynthesis, anaerobic, uroporphyrinogen III => sirohydrochlorin => cobyrinate a,c-diamide (module M00924, partly present)
1. Uroporphyrinogen III => Precorrin 2. 2 S-Adenosyl-L-methionine + Uroporphyrinogen III <=> 2 S-Adenosyl-L-homocysteine + Precorrin 2 (R03194, EC 2.1.1.107). Catalysed by uroporphyrin-III C-methyltransferase: PGRAT_15635; uroporphyrinogen III methyltransferase / synthase: PGRAT_25845.
2. Precorrin 2 => Sirohydrochlorin. Precorrin 2 + NAD+ <=> Sirohydrochlorin + NADH + H+ (R03947, EC 1.3.1.76). Catalysed by precorrin-2 dehydrogenase: PGRAT_25860.
3. Sirohydrochlorin => Cobalt-sirohydrochlorin. Reaction R05807. No gene is listed for this step.
4. Cobalt-sirohydrochlorin => Cobalt-factor III. Cobalt-sirohydrochlorin + S-Adenosyl-L-methionine <=> Cobalt-factor III + S-Adenosyl-L-homocysteine (R05808, EC 2.1.1.151). Catalysed by precorrin-2/cobalt-factor-2 C20-methyltransferase: PGRAT_09865.
5. Cobalt-factor III => Cobalt-precorrin 4. Reaction R11580. No gene is listed for this step.
6. Cobalt-precorrin 4 => Cobalt-precorrin 5A. Cobalt-precorrin 4 + S-Adenosyl-L-methionine <=> Cobalt-precorrin 5A + S-Adenosyl-L-homocysteine (R05810, EC 2.1.1.271). Catalysed by precorrin-4/cobalt-precorrin-4 C11-methyltransferase: PGRAT_09870.
7. Cobalt-precorrin 5A => Cobalt-precorrin 5B. Cobalt-precorrin 5A + H2O <=> Cobalt-precorrin 5B + Acetaldehyde (R07772, EC 3.7.1.12). Catalysed by cobalt-precorrin 5A hydrolase: PGRAT_09875.
8. Cobalt-precorrin 5B => Cobalt-precorrin 6. Cobalt-precorrin 5B + S-Adenosyl-L-methionine <=> Cobalt-precorrin 6 + S-Adenosyl-L-homocysteine (R07773, EC 2.1.1.195). Catalysed by cobalt-precorrin-5B (C1)-methyltransferase: PGRAT_09855.
9. Cobalt-precorrin 6 => Cobalt-dihydro-precorrin 6. Cobalt-precorrin 6 + NADH + H+ <=> Cobalt-dihydro-precorrin 6 + NAD+ (R05812, EC 1.3.1.106). Catalysed by precorrin-6A/cobalt-precorrin-6A reductase: PGRAT_09845.
10. Cobalt-dihydro-precorrin 6 => Cobalt-precorrin 7. Cobalt-dihydro-precorrin 6 + S-Adenosyl-L-methionine <=> Cobalt-precorrin 7 + S-Adenosyl-L-homocysteine + CO2 (R07774, EC 2.1.1.196). Catalysed by precorrin-6B C5,15-methyltransferase / cobalt-precorrin-6B C5,C15-methyltransferase: PGRAT_09860.
11. Cobalt-precorrin 7 => Cobalt-precorrin 8. Cobalt-precorrin 7 + S-Adenosyl-L-methionine <=> Cobalt-precorrin 8 + S-Adenosyl-L-homocysteine (R07775, EC 2.1.1.289). Catalysed by precorrin-6B C5,15-methyltransferase / cobalt-precorrin-6B C5,C15-methyltransferase: PGRAT_09860.
12. Cobalt-precorrin 8 <=> Cobyrinate (R05814, EC 5.4.99.60). Catalysed by precorrin-8X/cobalt-precorrin-8 methylmutase: PGRAT_09850.
13. Cobyrinate => Cob(II)yrinate a,c diamide. Cobyrinate + 2 L-Glutamine + 2 ATP + 2 H2O <=> Cob(II)yrinate a,c diamide + 2 L-Glutamate + 2 ADP + 2 Orthophosphate (R05815, EC 6.3.5.11). Catalysed by cobyrinic acid a,c-diamide synthase: PGRAT_09880.

Heme biosynthesis, plants and bacteria, glutamate => heme (module M00121, partly present)
1. L-Glutamate => L-Glutamyl-tRNA(Glu). tRNA(Glu) + L-Glutamate + ATP <=> L-Glutamyl-tRNA(Glu) + Diphosphate + AMP (R05578, EC 6.1.1.24). Catalysed by nondiscriminating glutamyl-tRNA synthetase: PGRAT_29460.
2. L-Glutamyl-tRNA(Glu) => (S)-4-Amino-5-oxopentanoate. Reaction R04109 (PGRAT_25870), as in step 1 of module M00926.
3. (S)-4-Amino-5-oxopentanoate => 5-Aminolevulinate. Reaction R02272 (PGRAT_03540, PGRAT_25835), as in step 2 of module M00926.
4. 5-Aminolevulinate => Porphobilinogen. Reaction R00036 (PGRAT_25840), as in step 3 of module M00926.
5. Porphobilinogen => Hydroxymethylbilane. Reaction R00084 (PGRAT_25850), as in step 4 of module M00926.
6. Hydroxymethylbilane => Uroporphyrinogen III. Reaction R03165 (PGRAT_30515, PGRAT_25845), as in step 5 of module M00926.
7. Uroporphyrinogen III => Coproporphyrinogen III. Reaction R03197 (PGRAT_11820), as in step 6 of module M00926.
8. Coproporphyrinogen III => Protoporphyrinogen IX. Coproporphyrinogen III + 2 S-Adenosyl-L-methionine <=> Protoporphyrinogen IX + 2 CO2 + 2 L-Methionine + 2 5'-Deoxyadenosine (R06895, EC 1.3.98.3). Catalysed by oxygen-independent coproporphyrinogen III oxidase: PGRAT_22195.
9. Protoporphyrinogen IX => Protoporphyrin. Protoporphyrinogen IX + 3 Oxygen <=> Protoporphyrin + 3 Hydrogen peroxide (R03222, EC 1.3.3.4). Catalysed by protoporphyrinogen/coproporphyrinogen III oxidase: PGRAT_11830.
10. Protoporphyrin => Heme. Protoporphyrin + Fe2+ <=> Heme + 2 H+ (R00310, EC 4.98.1.1). Catalysed by protoporphyrin/coproporphyrin ferrochelatase: PGRAT_07725.

Cobalamin biosynthesis, cobyrinate a,c-diamide => cobalamin (module M00122, partly present)
1. Cob(II)yrinate a,c diamide => Adenosyl cobyrinate a,c diamide. 2 ATP + 2 Cob(II)yrinate a,c diamide + [Reduced NADPH---hemoprotein reductase] <=> 2 Triphosphate + 2 Adenosyl cobyrinate a,c diamide + [Oxidized NADPH---hemoprotein reductase] (R12184, EC 2.5.1.17). Catalysed by cob(I)alamin adenosyltransferase: PGRAT_09740.
2. Adenosyl cobyrinate a,c diamide => Adenosyl cobyrinate hexaamide. Adenosyl cobyrinate a,c diamide + 4 L-Glutamine + 4 ATP + 4 H2O <=> Adenosyl cobyrinate hexaamide + 4 L-Glutamate + 4 Orthophosphate + 4 ADP (R05225, EC 6.3.5.10). Catalysed by adenosylcobyric acid synthase: PGRAT_07205.
3. Adenosyl cobyrinate hexaamide => Adenosyl cobinamide. ATP + Adenosyl cobyrinate hexaamide + (R)-1-Aminopropan-2-ol <=> ADP + Orthophosphate + Adenosyl cobinamide (R07302, EC 6.3.1.10). Catalysed by adenosylcobinamide-phosphate synthase: PGRAT_07165.
4. Adenosyl cobinamide => Adenosyl cobinamide phosphate. Adenosyl cobinamide + ATP <=> Adenosyl cobinamide phosphate + ADP (R05221, EC 2.7.1.156). Catalysed by adenosylcobinamide kinase / adenosylcobinamide-phosphate guanylyltransferase: PGRAT_07195. Alternatively: Adenosyl cobinamide + GTP <=> Adenosyl cobinamide phosphate + GDP (R06558, EC 2.7.1.156). Catalysed by adenosylcobinamide kinase / adenosylcobinamide-phosphate guanylyltransferase: PGRAT_07195.
